One subsystem of B_thetaiotaomicron_VPI5482 (cumbof/muODE), a genome-scale metabolic model of an organism or community that the file does not name: 3 reactions and 1 gene.

- ATP + D-Fructose → H+ + ADP + D-fructose-6-phosphate in the cytosol. ATP:D-fructose 6-phosphotransferase (EC 2.7.1.1, 2.7.1.2), encoded by NC_004663_1_2548. KEGG R00760; MetaNetX MNXR106668.
- ATP + D-Fructose → H+ + ADP + 6-O-phosphonato-beta-D-fructofuranose in the cytosol. ATP:D-fructose 6-phosphotransferase (EC 2.7.1.1, 2.7.1.2), encoded by NC_004663_1_2548.
- ATP + FRUCTOSE → H+ + ADP + 6-O-phosphonato-beta-D-fructofuranose in the cytosol. ATP:D-fructose 6-phosphotransferase (EC 2.7.1.1, 2.7.1.2), encoded by NC_004663_1_2548.

Subsystem: sucrose degradation I (sucrose phosphotransferase)